One subsystem of C_beijerinckii_791 (DriesClose/Validation-PaRMMoSaHN), a genome-scale metabolic model of an organism or community that the file does not name: 31 reactions and 6 genes.

- H2O + NAD → 2 H+ + AMP + Nicotinamide ribonucleotide in the cytosol. NAD+ phosphohydrolase (EC 3.6.1.9, 3.6.1.19), encoded by HFBJIN_00500 or HFBJIN_02760 or HFBJIN_03550.
- ATP + 2'-Deoxy-5-hydroxymethylcytidine-5'-diphosphate ⇌ ADP + 2'-Deoxy-5-hydroxymethylcytidine-5'-triphosphate in the cytosol. ATP:2'-deoxy-5-hydroxymethylcytidine-5'-diphosphate phosphotransferase (EC 2.7.4.6), encoded by HFBJIN_21775.
- ATP + UDP ⇌ ADP + UTP in the cytosol. ATP:UDP phosphotransferase (EC 2.7.4.6), encoded by HFBJIN_21775.
- H2O + UTP → PPi + 2 H+ + UMP in the cytosol. Uridine triphosphate pyrophosphohydrolase (EC 3.6.1.9, 3.6.1.19), encoded by HFBJIN_00500 or HFBJIN_02760 or HFBJIN_03550.
- H2O + FAD → 2 H+ + AMP + FMN in the cytosol. FAD nucleotidohydrolase (EC 3.6.1.9, 3.6.1.19), encoded by HFBJIN_00500 or HFBJIN_02760 or HFBJIN_03550.
- H2O + UDP-glucose → 2 H+ + UMP + Glucose-1-phosphate in the cytosol. UDP-glucose glucophosphohydrolase (EC 3.6.1.9, 3.6.1.19), encoded by HFBJIN_00500 or HFBJIN_02760 or HFBJIN_03550.
- ATP + GDP ⇌ ADP + GTP in the cytosol. ATP:GDP phosphotransferase (EC 2.7.4.6), encoded by HFBJIN_21775.
- ATP + NDP ⇌ ADP + NTP in the cytosol. ATP:nucleoside-diphosphate phosphotransferase (EC 2.7.4.6), encoded by HFBJIN_21775.
- H2O + GTP → PPi + 2 H+ + GMP in the cytosol. GTP diphosphohydrolase (diphosphate-forming) (EC 3.6.1.9, 3.6.1.19), encoded by HFBJIN_00500 or HFBJIN_02760 or HFBJIN_03550.
- H+ + ATP + GMP ⇌ ADP + GDP in the cytosol. ATP:GMP phosphotransferase (EC 2.7.4.8), encoded by HFBJIN_06435.
- H2O + 3-phosphoadenylylsulfate → 2 H+ + Adenosine 3-5-bisphosphate + Sulfate in the cytosol. 3'-phosphoadenylyl-sulfate sulfohydrolase (EC 3.6.1.9, 3.6.1.19), encoded by HFBJIN_00500 or HFBJIN_02760 or HFBJIN_03550.
- ATP + CDP ⇌ ADP + CTP in the cytosol. ATP:CDP phosphotransferase (EC 2.7.4.6), encoded by HFBJIN_21775.
- ATP + IDP ⇌ ADP + ITP in the cytosol. ATP:IDP phosphotransferase (EC 2.7.4.6), encoded by HFBJIN_21775.
- H2O + ITP → PPi + 2 H+ + IMP in the cytosol. Inosine 5'-triphosphate pyrophosphohydrolase (EC 3.6.1.9, 3.6.1.19), encoded by HFBJIN_00500 or HFBJIN_02760 or HFBJIN_03550.
- Adenylosuccinate ⇌ AMP + Fumarate in the cytosol. N6-(1,2-dicarboxyethyl)AMP AMP-lyase (fumarate-forming) (EC 4.3.2.2), encoded by HFBJIN_06850.
- SAICAR ⇌ H+ + Fumarate + AICAR in the cytosol. 1-(5'-Phosphoribosyl)-5-amino-4-(N-succinocarboxamide)-imidazole AMP-lyase (EC 4.3.2.2), encoded by HFBJIN_06850.
- ATP + dADP ⇌ ADP + dATP in the cytosol. ATP:dADP phosphotransferase (EC 2.7.4.6), encoded by HFBJIN_21775.
- ATP + dTDP ⇌ ADP + TTP in the cytosol. ATP:dTDP phosphotransferase (EC 2.7.4.6), encoded by HFBJIN_21775.
- ATP + dCDP ⇌ ADP + dCTP in the cytosol. ATP:dCDP phosphotransferase (EC 2.7.4.6), encoded by HFBJIN_21775.
- ATP + dUDP ⇌ ADP + dUTP in the cytosol. ATP:dUDP phosphotransferase (EC 2.7.4.6), encoded by HFBJIN_21775.
- H2O + dUTP → PPi + 2 H+ + dUMP in the cytosol. dUTP nucleotidohydrolase (EC 3.6.1.9, 3.6.1.19), encoded by HFBJIN_00500 or HFBJIN_02760 or HFBJIN_03550.
- H2O + XTP → PPi + 2 H+ + XMP in the cytosol. XTP pyrophosphohydrolase (EC 3.6.1.9, 3.6.1.19), encoded by HFBJIN_00500 or HFBJIN_02760 or HFBJIN_03550.
- H2O + Deamido-NAD → 2 H+ + AMP + Nicotinate ribonucleotide in the cytosol. Deamino-NAD+ nucleotidohydrolase (EC 3.6.1.9, 3.6.1.19), encoded by HFBJIN_00500 or HFBJIN_02760 or HFBJIN_03550.
- H2O + Dephospho-CoA → 2 H+ + AMP + Phosphopantetheine in the cytosol. Dephospho-CoA nucleotidohydrolase (EC 3.6.1.9, 3.6.1.19), encoded by HFBJIN_00500 or HFBJIN_02760 or HFBJIN_03550.
- ATP + dIDP ⇌ ADP + dITP in the cytosol. ATP:dIDP phosphotransferase (EC 2.7.4.6), encoded by HFBJIN_21775.
- H2O + dITP → PPi + 2 H+ + dIMP in the cytosol. 2'-Deoxyinosine-5'-triphosphate pyrophosphohydrolase (EC 3.6.1.9, 3.6.1.19), encoded by HFBJIN_00500 or HFBJIN_02760 or HFBJIN_03550.
- H2O + Dinucleotide → 2 Mononucleotide in the cytosol. Dinucleotide nucleotidohydrolase (EC 3.6.1.9, 3.6.1.19), encoded by HFBJIN_00500 or HFBJIN_02760 or HFBJIN_03550.
- H2O + 6-Thioinosine-5'-triphosphate → PPi + H+ + 6-Thioinosine 5'-monophosphate in the cytosol. inosine triphosphate pyrophosphatase (EC 3.6.1.9, 3.6.1.19), encoded by HFBJIN_00500 or HFBJIN_02760 or HFBJIN_03550.
- H2O + dGTP → PPi + 2 H+ + dGMP in the cytosol. 2'-Deoxyguanosine 5'-triphosphate diphosphohydrolase (EC 3.6.1.9, 3.6.1.19), encoded by HFBJIN_00500 or HFBJIN_02760 or HFBJIN_03550.
- H+ + ATP + dGMP ⇌ ADP + dGDP in the cytosol. ATP:(d)GMP phosphotransferase (EC 2.7.4.8), encoded by HFBJIN_06435.
- ATP + dGDP ⇌ ADP + dGTP in the cytosol. ATP:dGDP phosphotransferase (EC 2.7.4.6), encoded by HFBJIN_21775.

Subsystem: dZTP biosynthesis